Transport in an organism or community that the file does not name
Subsystem of 2016_04_11_model (PriceLab/metnetsViz), a genome-scale metabolic model of an organism or community that the file does not name. It holds 45 reactions and 71 genes.

- H2O [cytosol] + ATP [cytosol] + Phosphate [extracellular] → H+ [cytosol] + 2 Phosphate [cytosol] + ADP [cytosol]. Orthophosphate-ABC transport (EC 3.6.3.27, 3.A.1.7.-, 7.3.2.1), encoded by mmp1098 and (mmp0345 or mmp1095) and mmp1097 and mmp1096 and mmp1099.
- H+ [extracellular] + K+ [cytosol] ⇌ H+ [cytosol] + K+ [extracellular]. potassium transport out via proton antiport (EC 2.A.37.-.-), encoded by mmp0027 or mmp0484 or mmp1430 or mmp1599.
- H2O [cytosol] + ATP [cytosol] + Nitrate [extracellular] → H+ [cytosol] + Phosphate [cytosol] + ADP [cytosol] + Nitrate [cytosol]. Nitrate-ABC transport (EC 3.6.3.26, 7.3.2.e), encoded by mmp1260 or mmp1197 or mmp1198.
- Na+ [extracellular] + L-Proline [extracellular] ⇌ Na+ [cytosol] + L-Proline [cytosol]. Na+:proline symport, encoded by (mmp1700 or mmp0220) or mmp0221.
- H2O [cytosol] + ATP [cytosol] + L-Proline [extracellular] → H+ [cytosol] + Phosphate [cytosol] + ADP [cytosol] + L-Proline [cytosol]. L-Proline-ABC transport (EC 3.6.3.22), encoded by mmp0866 or mmp0867 or mmp0868.
- H2O [cytosol] + ATP [cytosol] + Taurine [extracellular] → H+ [cytosol] + Phosphate [cytosol] + ADP [cytosol] + Taurine [cytosol]. Taurine-ABC transport (EC 3.6.3.36, 3.A.1.17.-), encoded by mmp1260 or mmp1197 or mmp1198.
- Phosphate [extracellular] + 3 Na+ [extracellular] ⇌ Phosphate [cytosol] + 3 Na+ [cytosol]. PIt8 (EC 2.A.58.-.-), encoded by mmp0666.
- H2O [cytosol] + ATP [cytosol] + L-Glutamine [extracellular] → H+ [cytosol] + Phosphate [cytosol] + ADP [cytosol] + L-Glutamine [cytosol]. L-Glutamine-ABC transport (EC 3.6.3.21, 7.4.2.1), encoded by mmp1224 or mmp0229 or mmp0455.
- H2O [cytosol] + ATP [cytosol] + BET [extracellular] → H+ [cytosol] + Phosphate [cytosol] + ADP [cytosol] + BET [cytosol]. Betaine-ABC transport (EC 3.A.1.12.-), encoded by mmp0866 or mmp0867 or mmp0868.
- H+ [extracellular] + HYXN [extracellular] ⇌ H+ [cytosol] + HYXN [cytosol]. Hypoxanthine ion-coupled transport, encoded by mmp0681 or mmp0689.
- H2O [cytosol] + ATP [cytosol] + Fe2+ [extracellular] → H+ [cytosol] + Phosphate [cytosol] + ADP [cytosol] + Fe2+ [cytosol]. iron (II) transport via ABC system, encoded by mmp0630.
- Cl- [extracellular] ⇌ Cl- [cytosol]. chlorideion transport out via diffusion, no gene assigned.
- H+ [extracellular] + Formate [extracellular] ⇌ H+ [cytosol] + Formate [cytosol]. formate transport in via proton symport, encoded by mmp1301.
- H+ [extracellular] + Cytosine [extracellular] ⇌ H+ [cytosol] + Cytosine [cytosol]. cytosine transport in via proton symport, encoded by mmp0789.
- 2 H+ [cytosol] + Na+ [extracellular] ⇌ 2 H+ [extracellular] + Na+ [cytosol]. Proton sodium antiport, encoded by mmp0100 or mmp0587 or mmp0679 or mmp0707 or mmp0864.
- H+ [extracellular] + Uracil [extracellular] ⇌ H+ [cytosol] + Uracil [cytosol]. Uracil ion-coupled transport (EC 2.A.40.-.-), encoded by mmp0681 or mmp0689.
- H2O [cytosol] + ATP [cytosol] + Thiamin [extracellular] → H+ [cytosol] + Phosphate [cytosol] + ADP [cytosol] + Thiamin [cytosol]. Thiamin-ABC transport (EC 7.6.2.p), encoded by mmp0110 or mmp1518.
- Urea [extracellular] ⇌ Urea [cytosol]. Urea transport via facilitate diffusion, no gene assigned.
- H2O [cytosol] + ATP [cytosol] + fe3 [extracellular] → H+ [cytosol] + Phosphate [cytosol] + ADP [cytosol] + fe3 [cytosol]. Fe3+-ABC transport (EC 3.6.3.30, 7.2.2.e), encoded by (mmp0108 and mmp0109 and mmp0110) or (mmp0196 and mmp0197 and mmp0198) or (mmp1181 and mmp1182 and mmp1183).
- H2O [cytosol] → H2O [extracellular]. H2Ot5, no gene assigned.
- CO2 [extracellular] ⇌ CO2 [cytosol]. CO2 transport via diffusion, no gene assigned.
- Nicotinamide ribonucleotide [extracellular] → Nicotinamide ribonucleotide [cytosol]. NMN permease, no gene assigned.
- H2O [cytosol] + ATP [cytosol] + Cu2+ [extracellular] → H+ [cytosol] + Phosphate [cytosol] + ADP [cytosol] + Cu2+ [cytosol]. Copper transport via ABC system, encoded by mmp1165 or mmp1641.
- H+ [cytosol] + Phosphate [cytosol] + ADP [cytosol] + Ca2+ [extracellular] → H2O [cytosol] + ATP [cytosol] + Ca2+ [cytosol]. calcium efflux  via ABC system (EC 3.6.3.-, 3.6.3.8, 7.2.2.h), encoded by mmp0510 or mmp0720.
- NH3 [extracellular] → NH3 [cytosol]. Ammonia transport via diffusion, encoded by mmp0068 and mmp0065.
- Acetate [extracellular] ⇌ Acetate [cytosol]. Acetate transport, no gene assigned.
- Na+ [extracellular] + L-Alanine [extracellular] ⇌ L-Alanine [cytosol] + Na+ [cytosol]. L-Alanine permease, encoded by mmp1511.
- Na+ [extracellular] + D-Alanine [extracellular] ⇌ D-Alanine [cytosol] + Na+ [cytosol]. D-Alanine permease, encoded by mmp1511.
- N2 [extracellular] ⇌ N2 [cytosol]. Nitrogen exchange, diffusion, no gene assigned.
- H2S [extracellular] ⇌ H2S [cytosol]. h2s transport (diffusion), no gene assigned.
- H2O [cytosol] + ATP [cytosol] + Ni2+ [extracellular] → H+ [cytosol] + Phosphate [cytosol] + ADP [cytosol] + Ni2+ [cytosol]. Nickel-ABC transport (EC 3.6.3.24, 7.2.2.i), no gene assigned.
- CO [cytosol] ⇌ CO [extracellular]. CO transporter via diffusion, no gene assigned.
- H2O [cytosol] + ATP [cytosol] + Molybdenum [extracellular] ⇌ H+ [cytosol] + Phosphate [cytosol] + ADP [cytosol] + Molybdenum [cytosol]. ATP-Dependent Molybdenum transport, encoded by (mmp0205 and mmp0206 and mmp0207) or (mmp0504 and mmp0505 and mmp0506) or (mmp0514 and mmp0515 and mmp0516) or (mmp1650 and mmp1651 and mmp1652).
- Lipid tetrasaccharide Thr[c0] [cytosol] ⇌ Lipid tetrasaccharide Thr[e0] [extracellular]. Tetrasaccharide flippase, no gene assigned.
- H+ [cytosol] + Indoleacetate [cytosol] ⇌ H+ [extracellular] + Indoleacetate [extracellular]. indole-3-acetate transport via proton symport, no gene assigned.
- H+ [extracellular] + 4-Hydroxyphenylacetate [extracellular] ⇌ H+ [cytosol] + 4-Hydroxyphenylacetate [cytosol]. Hydroxyphenylacetate transport via proton symport, no gene assigned.
- H+ [extracellular] + PACT [extracellular] ⇌ H+ [cytosol] + PACT [cytosol]. Phenylacetate transport via proton symport, no gene assigned.
- H2O [cytosol] + ATP [cytosol] + Ca2+ [extracellular] → H+ [cytosol] + Phosphate [cytosol] + ADP [cytosol] + Ca2+ [cytosol]. calcium transport via ABC system (EC 3.6.3.-), encoded by mmp0520 or mmp0710.
- Selenate [extracellular] ⇌ Selenate [cytosol]. Selenate transport, no gene assigned.
- H2 [extracellular] ⇌ H2 [cytosol]. Hydrogen transport via diffusion, no gene assigned.
- Methane [extracellular] ⇌ Methane [cytosol]. Methane transport via diffusion, no gene assigned.
- Mg [cytosol] ⇌ Mg [extracellular]. magnesium transport in/out via permease (no H+) (EC 1.A.35.-.-), encoded by mmp0711 or mmp1108.
- H2O [cytosol] + Mg [extracellular] + ATP [cytosol] → H+ [cytosol] + Mg [cytosol] + Phosphate [cytosol] + ADP [cytosol]. magnesium transport via ABC system (EC 3.6.3.2, 7.2.2.m), no gene assigned.
- Co2+ [cytosol] ⇌ Co2+ [extracellular]. cobalt transport in/out via permease (no H+), encoded by mmp0711 or mmp1108.
- H2O [cytosol] + ATP [cytosol] + Co2+ [extracellular] → H+ [cytosol] + Phosphate [cytosol] + ADP [cytosol] + Co2+ [cytosol]. Cobalt-ABC transport, encoded by (mmp0888 and mmp0886) or (mmp1482 and mmp1483 and mmp1484).